Membrane Lipid Metabolism in an organism or community that the file does not name
Subsystem of SRR9206339.asm1 (Gibbons-Lab/2021_microbiome_course_data), a genome-scale metabolic model of an organism or community that the file does not name. It holds 16 reactions and 9 genes.
The model file names no subsystems; reactions are grouped by the subsystem or pathway that their identifiers have in BiGG, VMH, KEGG or MetaCyc, so a group may be only a fragment of its pathway.

reaction | equation | compartment | EC | gene rule | PMID
ACACT3r: Acetyl-CoA C-acyltransferase (hexanoyl-CoA) (r) | Acetyl-CoA + Hexanoyl-CoA (n-C6:0CoA) ⇌ 3-Oxooctanoyl-CoA + CoA | cytosol | 2.3.1.9 | - | -
ACCOAC: Acetyl-CoA carboxylase | Acetyl-CoA + ATP + Bicarbonate → ADP + H+ + Malonyl CoA + Phosphate | cytosol | 6.4.1.2 | k141_34_102 or k141_34_104 or k141_34_39 or (k141_30_64 and k141_34_102) | -
MCOATA: Malonyl-CoA-ACP transacylase | Acyl carrier protein + Malonyl CoA ⇌ CoA + Malonyl-[acyl-carrier protein] | cytosol | 2.3.1.-, 2.3.1.0, 2.3.1.39, 2.3.1.85, 2.3.1.86 | k141_75_2 or (k141_24_9 and k141_75_2) | -
ACOAD2f: Acyl-CoA dehydrogenase (hexanoyl-CoA) | FAD + Hexanoyl-CoA (n-C6:0CoA) ⇌ FADH2 + Trans-Hex-2-enoyl-CoA | cytosol | 1.3.99.3 | k141_74_121 | -
ACOAD3f: Acyl-CoA dehydrogenase (octanoyl-CoA) | FAD + Octanoyl-CoA (n-C8:0CoA) ⇌ FADH2 + Trans-Oct-2-enoyl-CoA | cytosol | 1.3.3.6, 1.3.8.7, 1.3.8.8, 1.3.99.-, 1.3.99.3 | k141_74_121 | -
ACOAD4f: Acyl-CoA dehydrogenase (decanoyl-CoA) | Decanoyl-CoA (n-C10:0CoA) + FAD ⇌ Trans-Dec-2-enoyl-CoA + FADH2 | cytosol | 1.3.99.3 | k141_74_121 | -
ACOAD5f: Acyl-CoA dehydrogenase (dodecanoyl-CoA) | Dodecanoyl-CoA (n-C12:0CoA) + FAD ⇌ Trans-Dodec-2-enoyl-CoA + FADH2 | cytosol | 1.3.3.6, 1.3.8.7, 1.3.8.8, 1.3.99.-, 1.3.99.3 | k141_74_121 | -
ACOAD6f: Acyl-CoA dehydrogenase (tetradecanoyl-CoA) | FAD + Tetradecanoyl-CoA (n-C14:0CoA) ⇌ FADH2 + Trans-Tetradec-2-enoyl-CoA | cytosol | 1.3.3.6, 1.3.8.7, 1.3.8.8, 1.3.8.9, 1.3.99.-, 1.3.99.3 | k141_74_121 | -
CTECOAI6: 3-cis-2-trans-enoyl-CoA isomerase | Tetradecenoyl-CoA (n-C14:1CoA) ⇌ Trans-Tetradec-2-enoyl-CoA | cytosol | 5.3.3.8 | - | -
ACOAD7f: Acyl-CoA dehydrogenase (hexadecanoyl-CoA) | FAD + Palmitoyl-CoA (n-C16:0CoA) ⇌ FADH2 + Trans-Hexadec-2-enoyl-CoA | cytosol | 1.3.3.6, 1.3.8.7, 1.3.8.8, 1.3.8.9, 1.3.99.-, 1.3.99.3 | k141_74_121 | -
ACOAD8f: Acyl-CoA dehydrogenase (octadecanoyl-CoA) | FAD + Stearoyl-CoA (n-C18:0CoA) ⇌ FADH2 + Trans-Octadec-2-enoyl-CoA | cytosol | - | k141_74_121 | -
VCACT: Acetyl-CoA C-acyltransferase (3-oxovaleryl-CoA) | Acetyl-CoA + Propanoyl-CoA ⇌ 3-Ocopentanoyl-CoA + CoA | cytosol | - | - | -
HVCD: 3-hydroxyacyl-CoA dehydrogenase (3-hydroxyacyl-CoA dehydrogenase (3-oxovaleryl-CoA)) | 3-Ocopentanoyl-CoA + H+ + NADH ⇌ 3-Hydroxypentoyl-CoA + NAD+ | cytosol | - | - | -
VECOAH: 3-hydroxyacyl-CoA dehydratase (3-hydroxypentanoyl-CoA) | 3-Hydroxypentoyl-CoA ⇌ H2O + Pent-2-enoyl-CoA | cytosol | - | - | -
ACOAD1f: Acyl-CoA dehydrogenase (butanoyl-CoA) | Butanoyl-CoA + FAD → Crotonoyl-CoA + FADH2 | cytosol | 1.3.3.6, 1.3.8.1, 1.3.8.7, 1.3.99.-, 1.3.99.3 | k141_74_121 | -
ACOAD1fr: Acyl-CoA dehydrogenase (butanoyl-CoA) | Crotonoyl-CoA + FADH2 → Butanoyl-CoA + FAD | cytosol | - | k141_74_119 or k141_74_120 or k141_74_121 | -